One subsystem of Pichia pastoris (Schwebus/DTU_Biobuilders_2021), a genome-scale metabolic model of Komagataella pastoris: 9 reactions and 15 genes.

1. ferrocytochrome-c:hydrogen-peroxide oxidoreductase
   2 Ferrocytochrome c_C42H44FeN8O8S2R4 + H2O2_H2O2 → 2 Ferricytochrome c_C42H44FeN8O8S2R4 + 2 H2O_H2O  (mitochondrion)
   Genes: PAS_chr2-2_0127 or PAS_chr2-1_0115

2. superoxide:superoxide oxidoreductase
   H2O2_H2O2 → 2 H+_H + Oxygen_O2  (cytosol)
   Genes: PAS_chr4_0786 or PAS_chr1-1_0275

3. S-(hydroxymethyl)glutathione dehydrogenase
   NAD+_C21H28N7O14P2 + S-(Hydroxymethyl)glutathione_C11H19N3O7S → NADH_C21H29N7O14P2 + H+_H + S-Formylglutathione_C11H17N3O7S  (cytosol)
   Genes: PAS_chr3_1028

4. S-Formylglutathione hydrolase
   H2O_H2O + S-Formylglutathione_C11H17N3O7S ⇌ Formate_CH2O2 + Glutathione_C10H17N3O6S  (cytosol)
   Genes: PAS_chr3_0867

5. S-(hydroxymethyl)glutathione synthase
   Glutathione_C10H17N3O6S + Formaldehyde_CH2O → S-(Hydroxymethyl)glutathione_C11H19N3O7S  (cytosol)
   Genes: PAS_chr2-1_0313

6. Methanol:oxygen oxidereductase
   Oxygen_O2 + Methanol_CH4O → H2O2_H2O2 + Formaldehyde_CH2O  (peroxisome)
   Genes: PAS_chr4_0821 or PAS_chr4_0152

7. hydrogen-peroxide:hydrogen-peroxide oxidoreductase
   2 H2O2_H2O2 → 2 H2O_H2O  (peroxisome)
   Genes: PAS_chr2-2_0131

8. superoxide:superoxide oxidoreductase
   H2O2_H2O2 → 2 H+_H + Oxygen_O2  (peroxisome)
   Genes: PAS_chr2-1_0230 or PAS_chr1-4_0071 or PAS_chr4_0788 or PAS_chr1-1_0275

9. D-Xylulose-5-phosphate:formaldehyde glycolaldehydetransferase
   Formaldehyde_CH2O + D-Xylulose 5-phosphate_C5H11O8P → D-Glyceraldehyde 3-phosphate_C3H7O6P + Glycerone_C3H6O3  (peroxisome)
   Genes: PAS_chr3_0832 or PAS_chr3_0834

Subsystem: Methanol metabolism